Generated from BioCyc Pathway/Genome Database (SystemsBioinformatics/pub-data): pyrimidine deoxyribonucleotide phosphorylation
Organism: Lactiplantibacillus plantarum WCFS1
4 reactions and 3 genes.
The model file names no subsystems; reactions are grouped by the subsystem or pathway that their identifiers have in BiGG, VMH, KEGG or MetaCyc, so a group may be only a fragment of its pathway.

1. ATP:dTMP phosphotransferase, EC 2.7.4.9, 2.7.4.12, 2.7.4.13
   dTMP + ATP -> dTDP + ADP  (CCO-CYTOSOL)
   Genes: lp_0703
   Note: BIOCYC: DTMPKI-RXN

2. ATP:nucleoside-diphosphate phosphatransferase, EC 2.7.4.6
   dTDP + ATP -> dTTP + ADP  (CCO-CYTOSOL)
   Genes: lp_0242
   Note: BIOCYC: DTDPKIN-RXN

3. ATP:CMP phosphotransferase, EC 2.7.4.13, 2.7.4.14, 2.7.4.25
   dCMP + ATP -> dCDP + ADP  (CCO-CYTOSOL)
   Genes: lp_1883
   Note: BIOCYC: RXN-7913

4. ATP:nucleoside-diphosphate phosphatransferase, EC 2.7.4.6
   dCDP + ATP -> dCTP + ADP  (CCO-CYTOSOL)
   Genes: lp_0242
   Note: BIOCYC: DCDPKIN-RXN